Cardiolipin Biosynthesis CL(14:0/19:0/20:0/a-25:0) (SMP0201500, PW203193)

Organism: Homo sapiens
Category: Metabolic

Description:
Cardiolipin (CL) is an important component of the inner mitochondrial membrane where it constitutes about 20% of the total lipid composition. It is essential for the optimal function of numerous enzymes that are involved in mitochondrial energy metabolism (Wikipedia). Cardiolipin biosynthesis occurs mainly in the mitochondria, but there also exists an alternative synthesis route for CDP-diacylglycerol that takes place in the endoplasmic reticulum. This second route may supplement this pathway. All membrane-localized enzymes are coloured dark green in the image. First, dihydroxyacetone phosphate (or glycerone phosphate) from glycolysis is used by the cytosolic enzyme glycerol-3-phosphate dehydrogenase [NAD(+)] to synthesize sn-glycerol 3-phosphate. Second, the mitochondrial outer membrane enzyme glycerol-3-phosphate acyltransferase esterifies an acyl-group to the sn-1 position of sn-glycerol 3-phosphate to form 1-acyl-sn-glycerol 3-phosphate (lysophosphatidic acid or LPA). Third, the enzyme 1-acyl-sn-glycerol-3-phosphate acyltransferase converts LPA into phosphatidic acid (PA or 1,2-diacyl-sn-glycerol 3-phosphate) by esterifying an acyl-group to the sn-2 position of the glycerol backbone. PA is then transferred to the inner mitochondrial membrane to continue cardiolipin synthesis. Fourth, magnesium-dependent phosphatidate cytidylyltransferase catalyzes the conversion of PA into CDP-diacylglycerol. Fifth, CDP-diacylglycerol--glycerol-3-phosphate 3-phosphatidyltransferase synthesizes phosphatidylglycerophosphate (PGP). Sixth, phosphatidylglycerophosphatase and protein-tyrosine phosphatase dephosphorylates PGP to form phosphatidylglycerol (PG). Last, cardiolipin synthase catalyzes the synthesis of cardiolipin by transferring a phosphatidyl group from a second CDP-diacylglycerol to PG. It requires a divalent metal cation cofactor.

References:
PMID 16678169, PMID 21173190, PMID 22409430, PMID 16460752, PMID 24549054, PMID 7772607, PMID 14702039, PMID 17974005